Nucleotide Salvage Pathway in Komagataella phaffii GS115
Subsystem of modelPP_HSA (edkerk/pcSecYeastSpecies), a genome-scale metabolic model of Komagataella phaffii GS115. It holds 17 reactions.
The model file names no subsystems; reactions are grouped by the subsystem or pathway that their identifiers have in BiGG, VMH, KEGG or MetaCyc, so a group may be only a fragment of its pathway.

1. CMP nucleosidase, EC 3.2.2.10
   H2O + CMP → alpha-D-Ribose 5-phosphate + Cytosine  (cytoplasm)

2. nucleoside-diphosphatase (dGDP), EC 3.1.3.5, 3.6.1.6
   H2O + dGDP → H+ + Phosphate + dGMP  (cytoplasm)

3. 5'-nucleotidase (dGMP), EC 3.1.3.5, 3.1.3.89
   H2O + dGMP → Phosphate + Deoxyguanosine  (cytoplasm)

4. 5'-nucleotidase (XMP), EC 3.1.3.5
   H2O + Xanthosine 5'-phosphate → Phosphate + Xanthosine  (cytoplasm)

5. 5'-nucleotidase (dCMP), EC 3.1.3.5, 3.1.3.89
   H2O + dCMP → Phosphate + Deoxycytidine  (cytoplasm)

6. 5'-nucleotidase (AMP), EC 3.1.3.5
   H2O + AMP → Phosphate + Adenosine  (cytoplasm)

7. pyrimidine-nucleoside phosphorylase (uracil), EC 2.4.2.2, 2.4.2.3
   Phosphate + Uridine ⇌ Uracil + alpha-D-Ribose 1-phosphate  (cytoplasm)

8. 5'-nucleotidase (dAMP), EC 3.1.3.5, 3.1.3.89
   H2O + dAMP → Phosphate + Deoxyadenosine  (cytoplasm)

9. Deoxyadenosine deaminase, EC 3.5.4.4
   H2O + H+ + Deoxyadenosine → Ammonium + Deoxyinosine  (cytoplasm)

10. guanosine kinase, EC 2.7.1.73
   ATP + Guanosine → H+ + ADP + GMP  (cytoplasm)

11. 5'-nucleotidase (GMP), EC 3.1.3.5
   H2O + GMP → Phosphate + Guanosine  (cytoplasm)

12. insosine kinase, EC 2.7.1.73
   ATP + Inosine → H+ + ADP + IMP  (cytoplasm)

13. 5'-nucleotidase (IMP), EC 3.1.3.5, 3.1.3.99
   H2O + IMP → Phosphate + Inosine  (cytoplasm)

14. 5'-nucleotidase (dTMP), EC 3.1.3.35, 3.1.3.5, 3.1.3.89
   H2O + dTMP → Phosphate + Thymidine  (cytoplasm)

15. thymidine kinase (ATP:thymidine), EC 2.7.1.145, 2.7.1.21
   ATP + Thymidine → H+ + ADP + dTMP  (cytoplasm)

16. deoxyuridine kinase (ATP:Deoxyuridine), EC 2.7.1.145, 2.7.1.21
   ATP + Deoxyuridine → H+ + ADP + dUMP  (cytoplasm)

17. 5'-nucleotidase (dUMP), EC 3.1.3.5, 3.1.3.89
   H2O + dUMP → Phosphate + Deoxyuridine  (cytoplasm)